beta-Alanine metabolism in Cellulomonas gilvus ATCC 13127
Subsystem of KBase model GCF_000218545.1, a genome-scale metabolic model of Cellulomonas gilvus ATCC 13127. It holds 4 reactions and 4 genes.
The model file names no subsystems; reactions are grouped by the subsystem or pathway that their identifiers have in BiGG, VMH, KEGG or MetaCyc, so a group may be only a fragment of its pathway.

reaction | equation | compartment | EC | gene rule | PMID
3-Hydroxypropionyl-CoA hydro-lyase | 3-Hydroxypropanoyl-CoA <=> H2O + Acrylyl-CoA | cytosol | 4.2.1.116, 4.2.1.17 | CELGI_RS07505 | -
L-aspartate 1-carboxy-lyase (beta-alanine-forming) | L-Aspartate + H+ => CO2 + beta-Alanine | cytosol | 4.1.1.11, 4.1.1.15 | CELGI_RS01865 | -
3-aminopropanal:NAD+ oxidoreductase | NADH + 2 H+ + beta-Alanine <=> H2O + NAD + 3-Aminopropanal | cytosol | 1.2.1.-, 1.2.1.19, 1.2.1.3 | CELGI_RS15480 | -
(R)-Pantoate:beta-alanine ligase (AMP-forming) | ATP + beta-Alanine + Pantoate => PPi + AMP + 2 H+ + PAN | cytosol | 6.3.2.1 | CELGI_RS01860 | -

Genes: CELGI_RS07505, CELGI_RS01865, CELGI_RS15480, CELGI_RS01860